Exchange and demand reactions in Lactiplantibacillus plantarum
Subsystem of Lactobacillus plantarum strain A3 (Tjmoutinho/Lactobacillus), a genome-scale metabolic model of Lactiplantibacillus plantarum. It holds 102 reactions.

Boundary reactions, extracellular, both ways: H+; L-methionine R-oxide; Pb; Glycine; L-alanylglycine; ala-L-Thr-L; ala-L-glu-L; Salicin; Cd2+; GLUM; D-Fructose; Glycerol-3-phosphate; H2O; L-Glutamate; Na+; Cu2+; L-Arabinose; D-Mannitol; Cys-Gly; GLCN; NH3; Fe2+; Maltose; Glycerol; Gly-Met; Phosphate; L-Methionine; Choline sulfate; Zn2+; Choline; ala-L-asp-L; Sucrose; Dulcose; Gly-Phe; D-Serine; L-Serine; Xylose; Ferrichrome; D-Methionine; N-Acetyl-D-glucosamine; Butyro-betaine; Gly-Cys; Ursin; XAN; Gly-Gln; Allantoin; Riboflavin; Sorbitol; D-Alanine; Galactose; L-Malate; 2-Oxoglutarate; Cytosine; Mg; D-Mannose; Thiamin; L-Lactate; L-Lysine; BET; Gly-Tyr; fe3; Mn2+; Co2+; ARSENOBETAINE; L-Methionine S-oxide; Hg2+; Ala-Leu; gly-asp-L; D-Glucose; TRHL; D-Ribose; HYXN; crotonobetaine; gly-pro-L; Gly-Leu; BIOT; O2; gly-glu-L; Ala-Gln; Uracil; L-Glutamine; met-L-ala-L; gly-asn-L; K+; Ala-His; CELB; L-Inositol; CO2; Menaquinone 7; Cl-; Spermidine; Heme; ocdca; Folate; Ca2+; L-Valine; Lanosterol; Nicotinamide ribonucleotide; PAN; L-Isoleucine; Sulfate.

Boundary reactions, cytosol, both ways: Biomass.